# Biosynthesis of cofactors - Ralstonia pseudosolanacearum FQY_4 (part 2 of 2)
KEGG pathway rse01240
Organism: Ralstonia pseudosolanacearum FQY_4 (Prokaryotes > Bacteria > Betaproteobacteria > Ralstonia)
Genes are placed on KEGG's reference pathway by orthology. The organism may not use every step.

Pimeloyl-ACP biosynthesis, BioC-BioH pathway, malonyl-ACP => pimeloyl-ACP (module M00572, partly present):
Step 9: Enoylpimeloyl-[acp] methyl ester => Pimeloyl-[acyl-carrier protein] methyl ester. Enoylpimeloyl-[acp] methyl ester + NADPH + H+ <=> Pimeloyl-[acyl-carrier protein] methyl ester + NADP+ (R10122, EC 1.3.1.10). Catalysed by enoyl-[acyl-carrier protein] reductase I: F504_1199.
Step 10: Pimeloyl-[acyl-carrier protein] methyl ester => Pimeloyl-[acyl-carrier protein]. Reaction R09725. No gene is listed for this step.

Cobalamin biosynthesis, anaerobic, uroporphyrinogen III => sirohydrochlorin => cobyrinate a,c-diamide (module M00924, partly present):
Step 1: Uroporphyrinogen III => Precorrin 2. 2 S-Adenosyl-L-methionine + Uroporphyrinogen III <=> 2 S-Adenosyl-L-homocysteine + Precorrin 2 (R03194, EC 2.1.1.107). Catalysed by uroporphyrin-III C-methyltransferase: F504_2378; uroporphyrinogen III methyltransferase / synthase: F504_2309.
Step 2: Precorrin 2 => Sirohydrochlorin. Reaction R03947. No gene is listed for this step.
Step 3: Sirohydrochlorin => Cobalt-sirohydrochlorin. Sirohydrochlorin + Cobalt ion <=> Cobalt-sirohydrochlorin + 2 H+ (R05807, EC 4.99.1.3). Catalysed by sirohydrochlorin cobaltochelatase: F504_2376.
Step 4: Cobalt-sirohydrochlorin => Cobalt-factor III. Cobalt-sirohydrochlorin + S-Adenosyl-L-methionine <=> Cobalt-factor III + S-Adenosyl-L-homocysteine (R05808, EC 2.1.1.151). Catalysed by precorrin-2/cobalt-factor-2 C20-methyltransferase: F504_4604.
Step 5: Cobalt-factor III => Cobalt-precorrin 4. Reaction R11580. No gene is listed for this step.
Step 6: Cobalt-precorrin 4 => Cobalt-precorrin 5A. Cobalt-precorrin 4 + S-Adenosyl-L-methionine <=> Cobalt-precorrin 5A + S-Adenosyl-L-homocysteine (R05810, EC 2.1.1.271). Catalysed by precorrin-4/cobalt-precorrin-4 C11-methyltransferase: F504_4605.
Step 7: Cobalt-precorrin 5A => Cobalt-precorrin 5B. Cobalt-precorrin 5A + H2O <=> Cobalt-precorrin 5B + Acetaldehyde (R07772, EC 3.7.1.12). Catalysed by cobalt-precorrin 5A hydrolase: cbiG (F504_4606).
Step 8: Cobalt-precorrin 5B => Cobalt-precorrin 6. Cobalt-precorrin 5B + S-Adenosyl-L-methionine <=> Cobalt-precorrin 6 + S-Adenosyl-L-homocysteine (R07773, EC 2.1.1.195). Catalysed by cobalt-precorrin-5B (C1)-methyltransferase: F504_4603.
Step 9: Cobalt-precorrin 6 => Cobalt-dihydro-precorrin 6. Reaction R05812. No gene is listed for this step.
Step 10: Cobalt-dihydro-precorrin 6 => Cobalt-precorrin 7. Reaction R07774. No gene is listed for this step.
Step 11: Cobalt-precorrin 7 => Cobalt-precorrin 8. Cobalt-precorrin 7 + S-Adenosyl-L-methionine <=> Cobalt-precorrin 8 + S-Adenosyl-L-homocysteine (R07775, EC 2.1.1.289). Catalysed by cobalt-precorrin-7 (C5)-methyltransferase: F504_4601.
Step 12: Cobalt-precorrin 8 <=> Cobyrinate (R05814, EC 5.4.99.60). Catalysed by precorrin-8X/cobalt-precorrin-8 methylmutase: F504_4602.
Step 13: Cobyrinate => Cob(II)yrinate a,c diamide. Cobyrinate + 2 L-Glutamine + 2 ATP + 2 H2O <=> Cob(II)yrinate a,c diamide + 2 L-Glutamate + 2 ADP + 2 Orthophosphate (R05815, EC 6.3.5.11). Catalysed by cobyrinic acid a,c-diamide synthase: F504_4610.

Riboflavin biosynthesis, plants and bacteria, GTP => riboflavin/FMN/FAD (module M00125, partly present):
Step 1: GTP => 2,5-Diamino-6-(5-phospho-D-ribosylamino)pyrimidin-4(3H)-one. GTP + 4 H2O <=> Formate + 2,5-Diamino-6-(5-phospho-D-ribosylamino)pyrimidin-4(3H)-one + 2 Orthophosphate (R00425, EC 3.5.4.25). Catalysed by 3,4-dihydroxy 2-butanone 4-phosphate synthase / GTP cyclohydrolase II: F504_732.
Step 2: 2,5-Diamino-6-(5-phospho-D-ribosylamino)pyrimidin-4(3H)-one => 5-Amino-6-(5'-phosphoribosylamino)uracil. 2,5-Diamino-6-(5-phospho-D-ribosylamino)pyrimidin-4(3H)-one + H2O <=> 5-Amino-6-(5'-phosphoribosylamino)uracil + Ammonia (R03459, EC 3.5.4.26). Catalysed by diaminohydroxyphosphoribosylaminopyrimidine deaminase / 5-amino-6-(5-phosphoribosylamino)uracil reductase: F504_734.
Step 3: 5-Amino-6-(5'-phosphoribosylamino)uracil => 5-Amino-6-(5'-phospho-D-ribitylamino)uracil. 5-Amino-6-(5'-phospho-D-ribitylamino)uracil + NADP+ <=> 5-Amino-6-(5'-phosphoribosylamino)uracil + NADPH + H+ (R03458, EC 1.1.1.193). Catalysed by diaminohydroxyphosphoribosylaminopyrimidine deaminase / 5-amino-6-(5-phosphoribosylamino)uracil reductase: F504_734.
Step 4: 5-Amino-6-(5'-phospho-D-ribitylamino)uracil => 5-Amino-6-(1-D-ribitylamino)uracil. Reaction R07280. No gene is listed for this step.
Step 5: New starting compound: D-Ribulose 5-phosphate => L-3,4-Dihydroxybutan-2-one 4-phosphate. D-Ribulose 5-phosphate <=> L-3,4-Dihydroxybutan-2-one 4-phosphate + Formate (R07281, EC 4.1.99.12). Catalysed by 3,4-dihydroxy 2-butanone 4-phosphate synthase: F504_4687; 3,4-dihydroxy 2-butanone 4-phosphate synthase / GTP cyclohydrolase II: F504_732.
Step 6: 5-Amino-6-(1-D-ribitylamino)uracil + L-3,4-Dihydroxybutan-2-one 4-phosphate => 6,7-Dimethyl-8-(D-ribityl)lumazine. 5-Amino-6-(1-D-ribitylamino)uracil + L-3,4-Dihydroxybutan-2-one 4-phosphate <=> 6,7-Dimethyl-8-(D-ribityl)lumazine + 2 H2O + Orthophosphate (R04457, EC 2.5.1.78). Catalysed by 6,7-dimethyl-8-ribityllumazine synthase: F504_731.
Step 7: 6,7-Dimethyl-8-(D-ribityl)lumazine => Riboflavin. 2 6,7-Dimethyl-8-(D-ribityl)lumazine <=> Riboflavin + 5-Amino-6-(1-D-ribitylamino)uracil (R00066, EC 2.5.1.9). Catalysed by riboflavin synthase: F504_733.
Step 8: Riboflavin => FMN. ATP + Riboflavin <=> ADP + FMN (R00549, EC 2.7.1.26). Catalysed by riboflavin kinase / FMN adenylyltransferase: F504_2418.
Step 9: FMN => FAD. ATP + FMN <=> Diphosphate + FAD (R00161, EC 2.7.7.2). Catalysed by riboflavin kinase / FMN adenylyltransferase: F504_2418.

Ubiquinone biosynthesis, prokaryotes, chorismate (+ polyprenyl-PP) => ubiquinol (module M00117, partly present):
Step 1: Chorismate <=> 4-Hydroxybenzoate. Reaction R01302 (F504_2706), as in step 1 of module M00989.
Step 2: 4-Hydroxybenzoate + all-trans-Polyprenyl diphosphate => 4-Hydroxy-3-polyprenylbenzoate. Reaction R05000 (F504_2588), as in step 2 of module M00989.
Step 3: 4-Hydroxy-3-polyprenylbenzoate => 2-Polyprenylphenol. Reaction R04985 (F504_725, ubiX), as in step 3 of module M00989.
Step 4: 2-Polyprenylphenol => 2-Polyprenyl-6-hydroxyphenol. Reaction R08768. No gene is listed for this step.
Step 5: 2-Polyprenyl-6-hydroxyphenol => 2-Polyprenyl-6-methoxyphenol. Reaction R08769 (F504_875), as in step 5 of module M00989.
Step 6: 2-Polyprenyl-6-methoxyphenol => 2-Methoxy-6-all-trans-polyprenyl-1,4-benzoquinol. 2-Polyprenyl-6-methoxyphenol + Oxygen <=> 2-Methoxy-6-all-trans-polyprenyl-1,4-benzoquinol + H2O (R12658, EC 1.14.13.-). Catalysed by 2-octaprenyl-6-methoxyphenol hydroxylase: F504_539.
Step 7: 2-Methoxy-6-all-trans-polyprenyl-1,4-benzoquinol => 5-Methoxy-2-methyl-3-(all-trans-polyprenyl)benzene-1,4-diol. Reaction R09737 (F504_484), as in step 7 of module M00989.
Step 8: 5-Methoxy-2-methyl-3-(all-trans-polyprenyl)benzene-1,4-diol => 3-Demethylubiquinol. 5-Methoxy-2-methyl-3-(all-trans-polyprenyl)benzene-1,4-diol + Reduced acceptor + Oxygen <=> 3-Demethylubiquinol + Acceptor + H2O (R12067, EC 1.14.99.60). Catalysed by 3-demethoxyubiquinol 3-hydroxylase: F504_2782.
Step 9: 3-Demethylubiquinol => Ubiquinol. Reaction R12657 (F504_875), as in step 9 of module M00989.

De novo pyrimidine biosynthesis, glutamine (+ PRPP) => UMP (module M00051, partly present):
Step 1: L-Glutamine => Carbamoyl phosphate. 2 ATP + L-Glutamine + HCO3- + H2O <=> 2 ADP + Orthophosphate + L-Glutamate + Carbamoyl phosphate (R00575, EC 6.3.5.5). Catalysed by carbamoyl-phosphate synthase large subunit: F504_1842; carbamoyl-phosphate synthase small subunit: F504_1844.
Step 2: Carbamoyl phosphate => N-Carbamoyl-L-aspartate. Carbamoyl phosphate + L-Aspartate <=> Orthophosphate + N-Carbamoyl-L-aspartate (R01397, EC 2.1.3.2). Catalysed by aspartate carbamoyltransferase catalytic subunit: F504_692.
Step 3: N-Carbamoyl-L-aspartate => (S)-Dihydroorotate. (S)-Dihydroorotate + H2O <=> N-Carbamoyl-L-aspartate (R01993, EC 3.5.2.3). Catalysed by dihydroorotase: F504_516, F504_693.
Step 4: (S)-Dihydroorotate => Orotate. (S)-Dihydroorotate + Quinone <=> Orotate + Hydroquinone (R01868, EC 1.3.5.2). Catalysed by dihydroorotate dehydrogenase: F504_1720.
Step 5: Orotate + 5-Phospho-alpha-D-ribose 1-diphosphate => Orotidine 5'-phosphate. Orotidine 5'-phosphate + Diphosphate <=> Orotate + 5-Phospho-alpha-D-ribose 1-diphosphate (R01870, EC 2.4.2.10). Catalysed by orotate phosphoribosyltransferase: F504_148.
Step 6: Orotidine 5'-phosphate => UMP. Orotidine 5'-phosphate <=> UMP + CO2 (R00965, EC 4.1.1.23). Catalysed by orotidine-5'-phosphate decarboxylase: F504_2699.

NAD biosynthesis, tryptophan => quinolinate => NAD (module M00912, partly present):
Step 1: L-Tryptophan => L-Formylkynurenine. L-Tryptophan + Oxygen <=> L-Formylkynurenine (R00678, EC 1.13.11.11). Catalysed by tryptophan 2,3-dioxygenase: F504_4017, F504_4525, F504_778.
Step 2: L-Formylkynurenine => L-Kynurenine. L-Formylkynurenine + H2O <=> Formate + L-Kynurenine (R01959, EC 3.5.1.9). Catalysed by arylformamidase: F504_780.
Step 3: L-Kynurenine => 3-Hydroxy-L-kynurenine. Reaction R01960. No gene is listed for this step.
Step 4: 3-Hydroxy-L-kynurenine => 3-Hydroxyanthranilate. 3-Hydroxy-L-kynurenine + H2O <=> 3-Hydroxyanthranilate + L-Alanine (R02668, EC 3.7.1.3). Catalysed by kynureninase: F504_779.
Step 5: 3-Hydroxyanthranilate => 2-Amino-3-carboxymuconate semialdehyde. Reaction R02665. No gene is listed for this step.
Step 6: 2-Amino-3-carboxymuconate semialdehyde => Quinolinate. Quinolinate + H2O <=> 2-Amino-3-carboxymuconate semialdehyde (R04293). Non-enzymatic.
Step 7: Quinolinate => Nicotinate D-ribonucleotide. Reaction R03348 (F504_2408), as in step 3 of module M00115.
Step 8: Nicotinate D-ribonucleotide => Deamino-NAD+. Reaction R03005 (F504_2150), as in step 4 of module M00115.
Step 9: Deamino-NAD+ => NAD+. Reaction R00257 (F504_2296), as in step 5 of module M00115.

Thiamine biosynthesis, prokaryotes, AIR (+ DXP/glycine) => TMP/TPP (module M00895, partly present):
Step 1: Sulfur-carrier protein => Adenylyl-[sulfur-carrier protein]. Reaction R07459. No gene is listed for this step.
Step 2: Adenylyl-[sulfur-carrier protein] => Thiocarboxy-[sulfur-carrier protein]. Reaction R07461. No gene is listed for this step.
Step 3: New starting compound: Glycine => Iminoglycine. Glycine + Oxygen <=> Iminoglycine + Hydrogen peroxide (R07463, EC 1.4.3.19). Catalysed by glycine oxidase: thiO (F504_119).
Step 4: 1-Deoxy-D-xylulose 5-phosphate + Iminoglycine + Thiocarboxy-[sulfur-carrier protein] => 2-[(2R,5Z)-2-Carboxy-4-methylthiazol-5(2H)-ylidene]ethyl phosphate. 1-Deoxy-D-xylulose 5-phosphate + Iminoglycine + Thiocarboxy-[sulfur-carrier protein] <=> 2-[(2R,5Z)-2-Carboxy-4-methylthiazol-5(2H)-ylidene]ethyl phosphate + Sulfur-carrier protein + 2 H2O (R10247, EC 2.8.1.10). Catalysed by thiazole synthase: thiG (F504_117).
Step 5: 2-[(2R,5Z)-2-Carboxy-4-methylthiazol-5(2H)-ylidene]ethyl phosphate => 2-(2-Carboxy-4-methylthiazol-5-yl)ethyl phosphate. Reaction R09977. No gene is listed for this step.
Step 6: New starting compound: Aminoimidazole ribotide => 4-Amino-2-methyl-5-(phosphooxymethyl)pyrimidine. Aminoimidazole ribotide + S-Adenosyl-L-methionine <=> 4-Amino-2-methyl-5-(phosphooxymethyl)pyrimidine + 5'-Deoxyadenosine + L-Methionine + Formate + CO (R03472, EC 4.1.99.17). Catalysed by phosphomethylpyrimidine synthase: thiC (F504_120).
Step 7: 4-Amino-2-methyl-5-(phosphooxymethyl)pyrimidine => 4-Amino-5-hydroxymethyl-2-methylpyrimidine diphosphate. ATP + 4-Amino-2-methyl-5-(phosphooxymethyl)pyrimidine <=> ADP + 4-Amino-5-hydroxymethyl-2-methylpyrimidine diphosphate (R04509, EC 2.7.4.7). Catalysed by hydroxymethylpyrimidine/phosphomethylpyrimidine kinase: thiD (F504_108).
Step 8: 4-Amino-5-hydroxymethyl-2-methylpyrimidine diphosphate + 2-(2-Carboxy-4-methylthiazol-5-yl)ethyl phosphate => Thiamin monophosphate. 4-Amino-5-hydroxymethyl-2-methylpyrimidine diphosphate + 2-(2-Carboxy-4-methylthiazol-5-yl)ethyl phosphate <=> Thiamin monophosphate + Diphosphate + CO2 (R10712, EC 2.5.1.3). Catalysed by thiamine-phosphate pyrophosphorylase: F504_116.
Step 9: Thiamin monophosphate => Thiamin diphosphate. ATP + Thiamin monophosphate <=> ADP + Thiamin diphosphate (R00617, EC 2.7.4.16). Catalysed by thiamine-monophosphate kinase: F504_2695.

Pyridoxal phosphate biosynthesis, erythrose-4P => pyridoxal-P (module M00124, partly present):
Step 1: D-Erythrose 4-phosphate <=> 4-Phospho-D-erythronate. Reaction R01825. No gene is listed for this step.
Step 2: 4-Phospho-D-erythronate <=> 2-Oxo-3-hydroxy-4-phosphobutanoate. Reaction R04210. No gene is listed for this step.
Step 3: 2-Oxo-3-hydroxy-4-phosphobutanoate <=> O-Phospho-4-hydroxy-L-threonine. O-Phospho-4-hydroxy-L-threonine + 2-Oxoglutarate <=> 2-Oxo-3-hydroxy-4-phosphobutanoate + L-Glutamate (R05085, EC 2.6.1.52). Catalysed by phosphoserine aminotransferase: F504_880.
Step 4: O-Phospho-4-hydroxy-L-threonine => 2-Amino-3-oxo-4-phosphonooxybutyrate. O-Phospho-4-hydroxy-L-threonine + NAD+ <=> 2-Amino-3-oxo-4-phosphonooxybutyrate + NADH + H+ (R05681, EC 1.1.1.262). Catalysed by 4-hydroxythreonine-4-phosphate dehydrogenase: F504_548.
Step 5: 2-Amino-3-oxo-4-phosphonooxybutyrate => 3-Amino-2-oxopropyl phosphate. 2-Amino-3-oxo-4-phosphonooxybutyrate <=> 3-Amino-2-oxopropyl phosphate + CO2 (R07406, EC 1.1.1.262). Catalysed by 4-hydroxythreonine-4-phosphate dehydrogenase: F504_548.
Step 6: 3-Amino-2-oxopropyl phosphate => Pyridoxine phosphate. 3-Amino-2-oxopropyl phosphate + 1-Deoxy-D-xylulose 5-phosphate <=> Pyridoxine phosphate + Orthophosphate + 2 H2O (R05838, EC 2.6.99.2). Catalysed by pyridoxine 5-phosphate synthase: F504_1034.
Step 7: Pyridoxine phosphate => Pyridoxal phosphate. Pyridoxine phosphate + Oxygen <=> Hydrogen peroxide + Pyridoxal phosphate (R00278, EC 1.4.3.5). Catalysed by pyridoxamine 5'-phosphate oxidase: F504_4543, F504_787.

C1-unit interconversion, prokaryotes (module M00140, partly present):
Step 1: Tetrahydrofolate => 5,10-Methylenetetrahydrofolate. 5,10-Methylenetetrahydrofolate + Glycine + H2O <=> Tetrahydrofolate + L-Serine (R00945, EC 2.1.2.1). Catalysed by glycine hydroxymethyltransferase: F504_747.
Step 2: 5,10-Methylenetetrahydrofolate <=> 5,10-Methenyltetrahydrofolate. 5,10-Methylenetetrahydrofolate + NADP+ <=> 5,10-Methenyltetrahydrofolate + NADPH (R01220, EC 1.5.1.5). Catalysed by methylenetetrahydrofolate dehydrogenase (NADP+) / methenyltetrahydrofolate cyclohydrolase: F504_1745.
Step 3: 5,10-Methenyltetrahydrofolate <=> 10-Formyltetrahydrofolate. 5,10-Methenyltetrahydrofolate + H2O <=> 10-Formyltetrahydrofolate + H+ (R01655, EC 3.5.4.9). Catalysed by methylenetetrahydrofolate dehydrogenase (NADP+) / methenyltetrahydrofolate cyclohydrolase: F504_1745.
Step 4: 10-Formyltetrahydrofolate => Tetrahydrofolate. Reaction R00943. No gene is listed for this step.

Further reactions:
  Precorrin 2 => Precorrin 3A. S-Adenosyl-L-methionine + Precorrin 2 <=> S-Adenosyl-L-homocysteine + Precorrin 3A + H+ (R03948, EC 2.1.1.130). Catalysed by precorrin-2/cobalt-factor-2 C20-methyltransferase: F504_4604.
  Precorrin 4 => Precorrin 5. S-Adenosyl-L-methionine + Precorrin 4 <=> S-Adenosyl-L-homocysteine + Precorrin 5 (R05181, EC 2.1.1.133). Catalysed by precorrin-4/cobalt-precorrin-4 C11-methyltransferase: F504_4605.
  Precorrin 8X <=> Hydrogenobyrinate (R05177, EC 5.4.99.61). Catalysed by precorrin-8X/cobalt-precorrin-8 methylmutase: F504_4602.
  Hydrogenobyrinate => Hydrogenobyrinate a,c diamide. Hydrogenobyrinate + 2 L-Glutamine + 2 ATP + 2 H2O <=> Hydrogenobyrinate a,c diamide + 2 Orthophosphate + 2 L-Glutamate + 2 ADP (R05224, EC 6.3.5.9). Catalysed by cobyrinic acid a,c-diamide synthase: F504_4610.
  Hydrogenobyrinate a,c diamide => Cob(II)yrinate a,c diamide. Hydrogenobyrinate a,c diamide + Cobalt ion + ATP + H2O <=> Cob(II)yrinate a,c diamide + Orthophosphate + ADP + H+ (R05227, EC 6.6.1.2). Catalysed by cobaltochelatase CobN: F504_4599.
  Demethylmenaquinol => Menaquinol. Demethylmenaquinol + S-Adenosyl-L-methionine <=> Menaquinol + S-Adenosyl-L-homocysteine (R09736, EC 2.1.1.163). Catalysed by demethylmenaquinone methyltransferase / 2-methoxy-6-polyprenyl-1,4-benzoquinol methylase: F504_484.
  Coproporphyrin III => Fe-coproporphyrin III. Fe-coproporphyrin III + 2 H+ <=> Coproporphyrin III + Fe2+ (R11329, EC 4.99.1.9). Catalysed by protoporphyrin/coproporphyrin ferrochelatase: F504_2540.
  D-Glucose 1-phosphate => UDP-glucose. UTP + D-Glucose 1-phosphate <=> Diphosphate + UDP-glucose (R00289, EC 2.7.7.9). Catalysed by UTP--glucose-1-phosphate uridylyltransferase: F504_2198, F504_3493.
  UDP-glucose => UDP-glucuronate. UDP-glucose + H2O + 2 NAD+ <=> UDP-glucuronate + 2 NADH + 2 H+ (R00286, EC 1.1.1.22). Catalysed by UDPglucose 6-dehydrogenase: F504_891.
  L-Gulonate => L-Gulono-1,4-lactone. L-Gulono-1,4-lactone + H2O <=> L-Gulonate (R02933, EC 3.1.1.17). Catalysed by gluconolactonase: F504_4395.
  Thiamin monophosphate => Thiamine. Thiamin monophosphate + H2O <=> Thiamine + Orthophosphate (R02135, EC 3.1.3.1). Catalysed by alkaline phosphatase: F504_106.
  (2R)-O-Phospho-3-sulfolactate => (2R)-3-Sulfolactate. (2R)-O-Phospho-3-sulfolactate + H2O <=> (2R)-3-Sulfolactate + Orthophosphate (R05789, EC 3.1.3.71). Catalysed by 2-phosphosulfolactate phosphatase: F504_1302.
  3-Aminopropanal => beta-Alanine. 3-Aminopropanal + NAD+ + H2O <=> beta-Alanine + NADH + H+ (R00904, EC 1.2.1.3). Catalysed by aldehyde dehydrogenase (NAD+): F504_1499, F504_2302.
  8-Amino-7-(carboxyamino)nonanoate => Dethiobiotin. 8-Amino-7-(carboxyamino)nonanoate + ATP <=> Dethiobiotin + ADP + Orthophosphate (R12934, EC 6.3.3.3). Catalysed by dethiobiotin synthetase: F504_1524.
  Chorismate => 4-Amino-4-deoxychorismate. Chorismate + L-Glutamine <=> 4-Amino-4-deoxychorismate + L-Glutamate (R01716, EC 2.6.1.85). Catalysed by para-aminobenzoate synthetase / 4-amino-4-deoxychorismate lyase: F504_2530.
  4-Amino-4-deoxychorismate => 4-Aminobenzoate. 4-Amino-4-deoxychorismate <=> 4-Aminobenzoate + Pyruvate (R05553, EC 4.1.3.38). Catalysed by para-aminobenzoate synthetase / 4-amino-4-deoxychorismate lyase: F504_2530.
  Phylloquinone => Phylloquinol. Phylloquinone + NADH + H+ <=> Phylloquinol + NAD+ (R03816, EC 1.6.5.2). Catalysed by NAD(P)H dehydrogenase (quinone): wrbA (F504_1794), wrbA (F504_2165); NAD(P)H dehydrogenase (quinone): F504_4374.
  Heme => Heme O. Heme + H2O + trans,trans-Farnesyl diphosphate <=> Heme O + Diphosphate (R07411, EC 2.5.1.141). Catalysed by heme o synthase: F504_393.
  Heme O => Heme A. Heme O + H2O + 2 Acceptor <=> Heme A + 2 Reduced acceptor (R07412, EC 1.17.99.9). Catalysed by heme a synthase: F504_392.
  GTP => 7,8-Dihydroneopterin 3'-triphosphate. GTP + H2O <=> 7,8-Dihydroneopterin 3'-triphosphate + Formate (R00424, EC 3.5.4.16). Catalysed by GTP cyclohydrolase IA: F504_1431; GTP cyclohydrolase IB: F504_2179.
  7,8-Dihydroneopterin 3'-triphosphate => 6-Pyruvoyltetrahydropterin. 7,8-Dihydroneopterin 3'-triphosphate <=> 6-Pyruvoyltetrahydropterin + Triphosphate (R04286, EC 4.2.3.12). Catalysed by 6-pyruvoyltetrahydropterin/6-carboxytetrahydropterin synthase: F504_1492.
  4-Methyl-5-(2-phosphooxyethyl)thiazole + 4-Amino-5-hydroxymethyl-2-methylpyrimidine diphosphate => Thiamin monophosphate. 4-Amino-5-hydroxymethyl-2-methylpyrimidine diphosphate + 4-Methyl-5-(2-phosphooxyethyl)thiazole <=> Diphosphate + Thiamin monophosphate (R03223, EC 2.5.1.3). Catalysed by thiamine-phosphate pyrophosphorylase: F504_116.
  Menaquinone => Menaquinol. Menaquinone + H+ + NADH <=> Menaquinol + NAD+ (R02964, EC 1.6.5.2). Catalysed by NAD(P)H dehydrogenase (quinone): wrbA; NAD(P)H dehydrogenase (quinone): F504_4374.
  NAD+ => NADP+. ATP + NAD+ <=> ADP + NADP+ (R00104, EC 2.7.1.23). Catalysed by NAD+ kinase: recN (F504_2548).
  Dihydrofolate <=> Folate. Dihydrofolate + NAD+ <=> Folate + NADH + H+ (R02235, EC 1.5.1.3). Catalysed by dihydrofolate reductase: F504_925.
  Folate => Tetrahydrofolate. Tetrahydrofolate + 2 NAD+ <=> Folate + 2 NADH + 2 H+ (R00937, EC 1.5.1.3). Catalysed by dihydrofolate reductase: F504_925.
  Tetrahydrofolate <=> THF-L-glutamate. ATP + Tetrahydrofolate + L-Glutamate <=> ADP + Orthophosphate + THF-L-glutamate (R00942, EC 6.3.2.17). Catalysed by dihydrofolate synthase / folylpolyglutamate synthase: F504_1926.
  Folate => Tetrahydrofolate. Tetrahydrofolate + 2 NADP+ <=> Folate + 2 NADPH + 2 H+ (R00940, EC 1.5.1.3). Catalysed by dihydrofolate reductase: F504_925.
  Dihydrofolate <=> Folate. Dihydrofolate + NADP+ <=> Folate + NADPH + H+ (R02236, EC 1.5.1.3). Catalysed by dihydrofolate reductase: F504_925.
  4-Amino-5-hydroxymethyl-2-methylpyrimidine => 4-Amino-2-methyl-5-(phosphooxymethyl)pyrimidine. ATP + 4-Amino-5-hydroxymethyl-2-methylpyrimidine <=> ADP + 4-Amino-2-methyl-5-(phosphooxymethyl)pyrimidine (R03471, EC 2.7.1.49). Catalysed by hydroxymethylpyrimidine/phosphomethylpyrimidine kinase: thiD.
  Enzyme N6-(dihydrolipoyl)lysine <=> Enzyme N6-(lipoyl)lysine. Enzyme N6-(dihydrolipoyl)lysine + NAD+ <=> Enzyme N6-(lipoyl)lysine + NADH + H+ (R07618, EC 1.8.1.4). Catalysed by dihydrolipoyl dehydrogenase: F504_1300, F504_1737.
  L-Methionine => S-Adenosyl-L-methionine. Orthophosphate + Diphosphate + S-Adenosyl-L-methionine <=> ATP + L-Methionine + H2O (R00177, EC 2.5.1.6). Catalysed by S-adenosylmethionine synthetase: F504_143.
  Nicotinamide => Nicotinate. Nicotinamide + H2O <=> Nicotinate + Ammonia (R01268, EC 3.5.1.19). Catalysed by nicotinamidase/pyrazinamidase: F504_1629.
  Nicotinate => Nicotinate D-ribonucleotide. Nicotinate D-ribonucleotide + Diphosphate + ADP + Orthophosphate <=> Nicotinate + 5-Phospho-alpha-D-ribose 1-diphosphate + ATP + H2O + H+ (R01724, EC 6.3.4.21). Catalysed by nicotinate phosphoribosyltransferase: F504_998.
  Cob(I)alamin => Cobamide coenzyme. ATP + Cob(I)alamin <=> Triphosphate + Cobamide coenzyme (R01492, EC 2.5.1.17). Catalysed by cob(I)alamin adenosyltransferase: pduO; cob(I)alamin adenosyltransferase: F504_4609.
  3-(4-Hydroxyphenyl)pyruvate => Homogentisate. 3-(4-Hydroxyphenyl)pyruvate + Oxygen <=> Homogentisate + CO2 (R02521, EC 1.13.11.27). Catalysed by 4-hydroxyphenylpyruvate dioxygenase: F504_3124, F504_4813.
  L-Cysteine => [Enzyme]-S-sulfanylcysteine. [Enzyme]-cysteine + L-Cysteine <=> [Enzyme]-S-sulfanylcysteine + L-Alanine (R07460, EC 2.8.1.7). Catalysed by cysteine desulfurase: iscS (F504_984).
  Reduced FMN => Dimethylbenzimidazole. Reduced FMN + Oxygen <=> Dimethylbenzimidazole + D-Erythrose 4-phosphate + H2O (R09083, EC 1.13.11.79). Catalysed by 5,6-dimethylbenzimidazole synthase: F504_4611.
  7,8-Dihydrobiopterin => Tetrahydrobiopterin. Tetrahydrobiopterin + NADP+ <=> 7,8-Dihydrobiopterin + NADPH + H+ (R11765, EC 1.5.1.3). Catalysed by dihydrofolate reductase: F504_925.
  THF-polyglutamate <=> THF-polyglutamate. ATP + THF-polyglutamate(n) + L-Glutamate <=> ADP + Orthophosphate + THF-polyglutamate(n+1) (R04241, EC 6.3.2.17). Catalysed by dihydrofolate synthase / folylpolyglutamate synthase: F504_1926.

Other genes on the map:
  F504_4236: Putative lipid carrier protein [K24843]

Modules complete in this genome:
  Tetrahydrofolate biosynthesis, GTP => THF (M00126)
  Adenine ribonucleotide biosynthesis, IMP => ADP,ATP (M00049)
  Pyrimidine ribonucleotide biosynthesis, UMP => UDP/UTP,CDP/CTP (M00052)
  NAD biosynthesis, aspartate => quinolinate => NAD (M00115)
  Glutathione biosynthesis, glutamate => glutathione (M00118)
  Pantothenate biosynthesis, valine/L-aspartate => pantothenate (M00119)
  Coenzyme A biosynthesis, pantothenate => CoA (M00120)
  Heme biosynthesis, plants and bacteria, glutamate => heme (M00121)
  Cobalamin biosynthesis, cobyrinate a,c-diamide => cobalamin (M00122)
  Biotin biosynthesis, pimeloyl-ACP/CoA => biotin (M00123)
  Lipoic acid biosynthesis, plants and bacteria, octanoyl-ACP => dihydrolipoyl-E2/H (M00881)
  Molybdenum cofactor biosynthesis, GTP => molybdenum cofactor (M00880)
  Ubiquinone biosynthesis, O2-independent, prokaryotes, chorismate (+ polyprenyl-PP) => ubiquinol (M00989)
